Organism: Shewanella denitrificans (strain OS217 / ATCC BAA-1090 / DSM 15013)
Category: Metabolite Pathway / Metabolic
Propagated by homology from SMP0631098

## Description
Phospholipids are membrane components in E. coli. The major phospholipids of E. coli are phosphatidylethanolamine, phosphatidylglycerol, and cardiolipin. All phospholipids contain sn-glycerol-3-phosphate esterified with fatty acids at the sn-1 and sn-2 positions. The reaction starts from a glycerone phosphate (dihydroxyacetone phosphate) produced in glycolysis. The glycerone phosphate is transformed into an sn-glycerol 3-phosphate (glycerol 3 phosphate) by NADPH-driven glycerol-3-phosphate dehydrogenase. sn-Glycerol 3-phosphate is transformed to a 1-acyl-sn-glycerol 3-phosphate (lysophosphatidic acid). This can be achieved by an sn-glycerol-3-phosphate acyltransferase that interacts either with a long-chain acyl-CoA or with an acyl-[acp]. The 1-acyl-sn-glycerol 3-phosphate is transformed into a 1,2-diacyl-sn-glycerol 3-phosphate (phosphatidic acid) through a 1-acylglycerol-3-phosphate O-acyltransferase. This compound is then converted into a CPD-diacylglycerol through a CTP phosphatidate cytididyltransferase. CPD-diacylglycerol can be transformed either into an L-1-phosphatidylserine or an L-1-phosphatidylglycerol-phosphate through a phosphatidylserine synthase or a phosphatidylglycerophosphate synthase, respectively. The L-1-phosphatidylserine transforms into L-1-phosphatidylethanolamine through a phosphatidylserine decarboxylase. On the other hand, L-1-phosphatidylglycerol-phosphate gets transformed into an L-1-phosphatidyl-glycerol through a phosphatidylglycerophosphatase. These 2 products combine to produce a cardiolipin and an ethanolamine. The L-1 phosphatidyl-glycerol can also interact with cardiolipin synthase resulting in a glycerol and a cardiolipin.

Pathway: Cardiolipin Biosynthesis CL(19:iso/16:1(9Z)/19:iso/16:1(9Z)) (SMP0676633)